Fatty acid degradation - Klebsiella pneumoniae subsp. pneumoniae ATCC 43816 KPPR1
KEGG pathway kpt00071
Organism: Klebsiella pneumoniae subsp. pneumoniae ATCC 43816 KPPR1 (Prokaryotes > Bacteria > Enterobacteria > Klebsiella)
Derived from the reference map by orthology, which does not show that the pathway is active here.
Class: Metabolism > Lipid metabolism

## beta-Oxidation (module M00087, complete in this genome)
Step 1: Palmitoyl-CoA => trans-Hexadec-2-enoyl-CoA. Palmitoyl-CoA + FAD <=> trans-Hexadec-2-enoyl-CoA + FADH2 (R01279, EC 1.3.99.-). Catalysed by acyl-CoA dehydrogenase: VK055_2331.
Step 2: trans-Hexadec-2-enoyl-CoA <=> (S)-3-Hydroxyhexadecanoyl-CoA. (S)-3-Hydroxyhexadecanoyl-CoA <=> trans-Hexadec-2-enoyl-CoA + H2O (R04738, EC 4.2.1.17). Catalysed by enoyl-CoA hydratase: VK055_1036; 3-hydroxyacyl-CoA dehydrogenase / enoyl-CoA hydratase / 3-hydroxybutyryl-CoA epimerase: fadJ (VK055_4790); 3-hydroxyacyl-CoA dehydrogenase / enoyl-CoA hydratase / 3-hydroxybutyryl-CoA epimerase / enoyl-CoA isomerase: fadB (VK055_3135).
Step 3: (S)-3-Hydroxyhexadecanoyl-CoA <=> 3-Oxopalmitoyl-CoA. (S)-3-Hydroxyhexadecanoyl-CoA + NAD+ <=> 3-Oxopalmitoyl-CoA + NADH + H+ (R04737, EC 1.1.1.35). Catalysed by 3-hydroxyacyl-CoA dehydrogenase / enoyl-CoA hydratase / 3-hydroxybutyryl-CoA epimerase: fadJ; 3-hydroxyacyl-CoA dehydrogenase / enoyl-CoA hydratase / 3-hydroxybutyryl-CoA epimerase / enoyl-CoA isomerase: fadB.
Step 4: 3-Oxopalmitoyl-CoA <=> Tetradecanoyl-CoA + Acetyl-CoA. Tetradecanoyl-CoA + Acetyl-CoA <=> CoA + 3-Oxopalmitoyl-CoA (R03991, EC 2.3.1.16). Catalysed by acetyl-CoA acyltransferase: fadA (VK055_3136), fadI (VK055_4789).
Step 5: Tetradecanoyl-CoA => trans-Tetradec-2-enoyl-CoA. Tetradecanoyl-CoA + FAD <=> trans-Tetradec-2-enoyl-CoA + FADH2 (R03990, EC 1.3.99.-). Catalysed by acyl-CoA dehydrogenase: VK055_2331.
Step 6: trans-Tetradec-2-enoyl-CoA <=> (S)-3-Hydroxytetradecanoyl-CoA. (S)-3-Hydroxytetradecanoyl-CoA <=> trans-Tetradec-2-enoyl-CoA + H2O (R04740, EC 4.2.1.17). Catalysed by enoyl-CoA hydratase: VK055_1036; 3-hydroxyacyl-CoA dehydrogenase / enoyl-CoA hydratase / 3-hydroxybutyryl-CoA epimerase: fadJ; 3-hydroxyacyl-CoA dehydrogenase / enoyl-CoA hydratase / 3-hydroxybutyryl-CoA epimerase / enoyl-CoA isomerase: fadB.
Step 7: (S)-3-Hydroxytetradecanoyl-CoA <=> 3-Oxotetradecanoyl-CoA. (S)-3-Hydroxytetradecanoyl-CoA + NAD+ <=> 3-Oxotetradecanoyl-CoA + NADH (R04739, EC 1.1.1.35). Catalysed by 3-hydroxyacyl-CoA dehydrogenase / enoyl-CoA hydratase / 3-hydroxybutyryl-CoA epimerase: fadJ; 3-hydroxyacyl-CoA dehydrogenase / enoyl-CoA hydratase / 3-hydroxybutyryl-CoA epimerase / enoyl-CoA isomerase: fadB.
Step 8: 3-Oxotetradecanoyl-CoA <=> Lauroyl-CoA + Acetyl-CoA. Lauroyl-CoA + Acetyl-CoA <=> CoA + 3-Oxotetradecanoyl-CoA (R03858, EC 2.3.1.16). Catalysed by acetyl-CoA acyltransferase: fadA, fadI.
Step 9: Lauroyl-CoA => 2-trans-Dodecenoyl-CoA. Lauroyl-CoA + FAD <=> 2-trans-Dodecenoyl-CoA + FADH2 (R03857, EC 1.3.99.-). Catalysed by acyl-CoA dehydrogenase: VK055_2331.
Step 10: 2-trans-Dodecenoyl-CoA <=> (S)-3-Hydroxydodecanoyl-CoA. (S)-3-Hydroxydodecanoyl-CoA <=> 2-trans-Dodecenoyl-CoA + H2O (R04170, EC 4.2.1.17). Catalysed by enoyl-CoA hydratase: VK055_1036; 3-hydroxyacyl-CoA dehydrogenase / enoyl-CoA hydratase / 3-hydroxybutyryl-CoA epimerase: fadJ; 3-hydroxyacyl-CoA dehydrogenase / enoyl-CoA hydratase / 3-hydroxybutyryl-CoA epimerase / enoyl-CoA isomerase: fadB.
Step 11: (S)-3-Hydroxydodecanoyl-CoA <=> 3-Oxododecanoyl-CoA. (S)-3-Hydroxydodecanoyl-CoA + NAD+ <=> 3-Oxododecanoyl-CoA + NADH + H+ (R04741, EC 1.1.1.35). Catalysed by 3-hydroxyacyl-CoA dehydrogenase / enoyl-CoA hydratase / 3-hydroxybutyryl-CoA epimerase: fadJ; 3-hydroxyacyl-CoA dehydrogenase / enoyl-CoA hydratase / 3-hydroxybutyryl-CoA epimerase / enoyl-CoA isomerase: fadB.
Step 12: 3-Oxododecanoyl-CoA <=> Decanoyl-CoA + Acetyl-CoA. Decanoyl-CoA + Acetyl-CoA <=> CoA + 3-Oxododecanoyl-CoA (R04742, EC 2.3.1.16). Catalysed by acetyl-CoA acyltransferase: fadA, fadI.
Step 13: Decanoyl-CoA => trans-Dec-2-enoyl-CoA. Decanoyl-CoA + FAD <=> trans-Dec-2-enoyl-CoA + FADH2 (R04754, EC 1.3.99.-). Catalysed by acyl-CoA dehydrogenase: VK055_2331.
Step 14: trans-Dec-2-enoyl-CoA <=> (S)-Hydroxydecanoyl-CoA. (S)-Hydroxydecanoyl-CoA <=> trans-Dec-2-enoyl-CoA + H2O (R04744, EC 4.2.1.17). Catalysed by enoyl-CoA hydratase: VK055_1036; 3-hydroxyacyl-CoA dehydrogenase / enoyl-CoA hydratase / 3-hydroxybutyryl-CoA epimerase: fadJ; 3-hydroxyacyl-CoA dehydrogenase / enoyl-CoA hydratase / 3-hydroxybutyryl-CoA epimerase / enoyl-CoA isomerase: fadB.
Step 15: (S)-Hydroxydecanoyl-CoA <=> 3-Oxodecanoyl-CoA. Reaction R04743. No gene is listed for this step.
Step 16: 3-Oxodecanoyl-CoA <=> Octanoyl-CoA + Acetyl-CoA. Octanoyl-CoA + Acetyl-CoA <=> CoA + 3-Oxodecanoyl-CoA (R03778, EC 2.3.1.16). Catalysed by acetyl-CoA acyltransferase: fadA, fadI.
Step 17: Octanoyl-CoA => trans-Oct-2-enoyl-CoA. Octanoyl-CoA + FAD <=> trans-Oct-2-enoyl-CoA + FADH2 (R03777, EC 1.3.99.-). Catalysed by acyl-CoA dehydrogenase: VK055_2331.
Step 18: trans-Oct-2-enoyl-CoA <=> (S)-3-Hydroxyoctanoyl-CoA. (S)-3-Hydroxyoctanoyl-CoA <=> trans-Oct-2-enoyl-CoA + H2O (R04746, EC 4.2.1.17). Catalysed by enoyl-CoA hydratase: VK055_1036; 3-hydroxyacyl-CoA dehydrogenase / enoyl-CoA hydratase / 3-hydroxybutyryl-CoA epimerase: fadJ; 3-hydroxyacyl-CoA dehydrogenase / enoyl-CoA hydratase / 3-hydroxybutyryl-CoA epimerase / enoyl-CoA isomerase: fadB.
Step 19: (S)-3-Hydroxyoctanoyl-CoA <=> 3-Oxooctanoyl-CoA. (S)-3-Hydroxyoctanoyl-CoA + NAD+ <=> 3-Oxooctanoyl-CoA + NADH + H+ (R04745, EC 1.1.1.35). Catalysed by 3-hydroxyacyl-CoA dehydrogenase / enoyl-CoA hydratase / 3-hydroxybutyryl-CoA epimerase: fadJ; 3-hydroxyacyl-CoA dehydrogenase / enoyl-CoA hydratase / 3-hydroxybutyryl-CoA epimerase / enoyl-CoA isomerase: fadB.
Step 20: 3-Oxooctanoyl-CoA <=> Hexanoyl-CoA + Acetyl-CoA. Hexanoyl-CoA + Acetyl-CoA <=> CoA + 3-Oxooctanoyl-CoA (R04747, EC 2.3.1.16). Catalysed by acetyl-CoA acyltransferase: fadA, fadI.
Step 21: Hexanoyl-CoA => trans-Hex-2-enoyl-CoA. Hexanoyl-CoA + FAD <=> trans-Hex-2-enoyl-CoA + FADH2 (R04751, EC 1.3.99.-). Catalysed by acyl-CoA dehydrogenase: VK055_2331.
Step 22: trans-Hex-2-enoyl-CoA <=> (S)-Hydroxyhexanoyl-CoA. (S)-Hydroxyhexanoyl-CoA <=> trans-Hex-2-enoyl-CoA + H2O (R04749, EC 4.2.1.17). Catalysed by enoyl-CoA hydratase: VK055_1036; 3-hydroxyacyl-CoA dehydrogenase / enoyl-CoA hydratase / 3-hydroxybutyryl-CoA epimerase: fadJ; 3-hydroxyacyl-CoA dehydrogenase / enoyl-CoA hydratase / 3-hydroxybutyryl-CoA epimerase / enoyl-CoA isomerase: fadB.
Step 23: (S)-Hydroxyhexanoyl-CoA <=> 3-Oxohexanoyl-CoA. (S)-Hydroxyhexanoyl-CoA + NAD+ <=> 3-Oxohexanoyl-CoA + NADH + H+ (R04748, EC 1.1.1.35). Catalysed by 3-hydroxyacyl-CoA dehydrogenase / enoyl-CoA hydratase / 3-hydroxybutyryl-CoA epimerase: fadJ; 3-hydroxyacyl-CoA dehydrogenase / enoyl-CoA hydratase / 3-hydroxybutyryl-CoA epimerase / enoyl-CoA isomerase: fadB.
Step 24: 3-Oxohexanoyl-CoA <=> Butanoyl-CoA + Acetyl-CoA. Acetyl-CoA + Butanoyl-CoA <=> CoA + 3-Oxohexanoyl-CoA (R01177, EC 2.3.1.16, 2.3.1.9). Catalysed by acetyl-CoA C-acetyltransferase: VK055_0413, VK055_0789, VK055_4254, thlA (VK055_4877); acetyl-CoA acyltransferase: fadA, fadI.
Step 25: Butanoyl-CoA => Crotonoyl-CoA. Butanoyl-CoA + FAD <=> FADH2 + Crotonoyl-CoA (R01175, EC 1.3.99.-). Catalysed by acyl-CoA dehydrogenase: VK055_2331.
Step 26: Crotonoyl-CoA <=> (S)-3-Hydroxybutanoyl-CoA. (S)-3-Hydroxybutanoyl-CoA <=> Crotonoyl-CoA + H2O (R03026, EC 4.2.1.17). Catalysed by enoyl-CoA hydratase: VK055_1036; 3-hydroxyacyl-CoA dehydrogenase / enoyl-CoA hydratase / 3-hydroxybutyryl-CoA epimerase: fadJ; 3-hydroxyacyl-CoA dehydrogenase / enoyl-CoA hydratase / 3-hydroxybutyryl-CoA epimerase / enoyl-CoA isomerase: fadB.
Step 27: (S)-3-Hydroxybutanoyl-CoA <=> Acetoacetyl-CoA. (S)-3-Hydroxybutanoyl-CoA + NAD+ <=> Acetoacetyl-CoA + NADH + H+ (R01975, EC 1.1.1.35). Catalysed by 3-hydroxyacyl-CoA dehydrogenase / enoyl-CoA hydratase / 3-hydroxybutyryl-CoA epimerase: fadJ; 3-hydroxyacyl-CoA dehydrogenase / enoyl-CoA hydratase / 3-hydroxybutyryl-CoA epimerase / enoyl-CoA isomerase: fadB.
Step 28: Acetoacetyl-CoA <=> Acetyl-CoA. 2 Acetyl-CoA <=> CoA + Acetoacetyl-CoA (R00238, EC 2.3.1.16, 2.3.1.9). Catalysed by acetyl-CoA C-acetyltransferase: VK055_0413, VK055_0789, VK055_4254, thlA; acetyl-CoA acyltransferase: fadA, fadI.

## Further reactions
  Hexadecanoic acid <=> Palmitoyl-CoA. ATP + Hexadecanoic acid + CoA <=> AMP + Palmitoyl-CoA + Diphosphate (R01280, EC 6.2.1.3). Catalysed by long-chain-fatty-acid---CoA ligase: fadD (VK055_0128).
  (S)-3-Hydroxybutanoyl-CoA <=> (R)-3-Hydroxybutanoyl-CoA (R03276, EC 5.1.2.3). Catalysed by 3-hydroxyacyl-CoA dehydrogenase / enoyl-CoA hydratase / 3-hydroxybutyryl-CoA epimerase: fadJ; 3-hydroxyacyl-CoA dehydrogenase / enoyl-CoA hydratase / 3-hydroxybutyryl-CoA epimerase / enoyl-CoA isomerase: fadB.
  Acyl-carrier protein + Long-chain fatty acid <=> Long-chain acyl-[acyl-carrier protein]. ATP + Long-chain fatty acid + Acyl-carrier protein <=> AMP + Diphosphate + Long-chain acyl-[acyl-carrier protein] (R01406, EC 6.2.1.20). Catalysed by acyl-[acyl-carrier-protein]-phospholipid O-acyltransferase / long-chain-fatty-acid--[acyl-carrier-protein] ligase: VK055_4279.
  cis,cis-3,6-Dodecadienoyl-CoA <=> trans,cis-Lauro-2,6-dienoyl-CoA (R04756, EC 5.3.3.8). Catalysed by 3-hydroxyacyl-CoA dehydrogenase / enoyl-CoA hydratase / 3-hydroxybutyryl-CoA epimerase / enoyl-CoA isomerase: fadB.
  Primary alcohol <=> Aldehyde. Primary alcohol + NAD+ <=> Aldehyde + NADH + H+ (R00623, EC 1.1.1.1). Catalysed by alcohol dehydrogenase: fucO2 (VK055_3271); S-(hydroxymethyl)glutathione dehydrogenase / alcohol dehydrogenase: VK055_0526; acetaldehyde dehydrogenase / alcohol dehydrogenase: adhE (VK055_0254); alcohol dehydrogenase, propanol-preferring: VK055_0631.
  Oxidized rubredoxin => Reduced rubredoxin. 2 Reduced rubredoxin + NAD+ + H+ <=> 2 Oxidized rubredoxin + NADH (R02000, EC 1.18.1.3). Catalysed by 3-phenylpropionate/trans-cinnamate dioxygenase ferredoxin reductase component: VK055_4115.

## Modules complete in this genome
  beta-Oxidation, acyl-CoA synthesis (M00086)
  beta-Oxidation (M00087)
